KBase model GCF_000260985.3: Glycerophospholipid metabolism
Organism: Methylophaga nitratireducenticrescens
58 reactions and 15 genes.
The model file names no subsystems; reactions are grouped by the subsystem or pathway that their identifiers have in BiGG, VMH, KEGG or MetaCyc, so a group may be only a fragment of its pathway.

reaction | equation | compartment | EC | gene rule | PMID
diacylglycerol kinase (n-C14:1) | ATP + 1,2-Diacyl-sn-glycerol ditetradec-7-enoyl <-> ADP + 1,2-ditetradec-7-enoyl-sn-glycerol 3-phosphate | cytosol | 2.7.1.107 | Q7A_RS03330 and Q7A_RS01085 and Q7A_RS09635 and Q7A_RS09465 | -
CDP-diacylglycerol synthetase (n-C14:1) | CTP + 1,2-ditetradec-7-enoyl-sn-glycerol 3-phosphate <-> PPi + H+ + CDP-1,2-ditetradec-7-enoylglycerol | cytosol | 2.7.7.41 | Q7A_RS05490 | -
Phosphatidylglycerol synthase (n-C14:1) | Glycerol-3-phosphate + CDP-1,2-ditetradec-7-enoylglycerol <-> CMP + Phosphatidylglycerophosphate ditetradec-7-enoyl | cytosol | 2.7.8.5 | Q7A_RS12745 and Q7A_RS09975 | -
phosphatidylglycerol phosphate phosphatase (n-C14:1) | H2O + Phosphatidylglycerophosphate ditetradec-7-enoyl -> Phosphate + H+ + Phosphatidylglycerol ditetradec-7-enoyl | cytosol | 3.1.3.27 | Q7A_RS04700 | -
Phosphatidylserine syntase (n-C14:1) | L-Serine + CDP-1,2-ditetradec-7-enoylglycerol -> CMP + 2 H+ + phosphatidylserine ditetradec-7-enoyl | cytosol | 2.7.8.8 | Q7A_RS09900 | -
Phosphatidylserine decarboxylase (n-C14:1) | 2 H+ + phosphatidylserine ditetradec-7-enoyl <-> CO2 + phosphatidylethanolamine ditetradec-7-enoyl | cytosol | 4.1.1.65 | Q7A_RS14120 | -
sn-Glycerol-3-phosphate:NADP+ 2-oxidoreductase | NADP + Glycerol-3-phosphate <-> NADPH + H+ + Glycerone-phosphate | cytosol | 1.1.1.94 | Q7A_RS01540 | -
sn-Glycerol-3-phosphate:NAD+ 2-oxidoreductase | NAD + Glycerol-3-phosphate <-> NADH + H+ + Glycerone-phosphate | cytosol | 1.1.1.8, 1.1.1.94 | Q7A_RS01540 | -
glycerol-3-phosphate acyltransferase (C18:0) | H+ + Glycerol-3-phosphate + Octadecanoyl-ACP -> ACP + 1-octadecanoyl-sn-glycerol 3-phosphate | cytosol | 2.3.1.15 | Q7A_RS01565 and Q7A_RS09770 | -
1-octadecanoyl-sn-glycerol 3-phosphate O-acyltransferase (n-C18:0) | 2 H+ + Octadecanoyl-ACP + 1-octadecanoyl-sn-glycerol 3-phosphate -> ACP + 1,2-dioctadecanoyl-sn-glycerol 3-phosphate | cytosol | 2.3.1.51 | Q7A_RS11850 and Q7A_RS02850 | -
CDP-diacylglycerol synthetase (n-C18:0) | CTP + 1,2-dioctadecanoyl-sn-glycerol 3-phosphate <-> PPi + H+ + CDP-1,2-dioctadecanoylglycerol | cytosol | 2.7.7.41 | Q7A_RS05490 | -
Phosphatidylserine syntase (n-C18:0) | L-Serine + CDP-1,2-dioctadecanoylglycerol -> CMP + 2 H+ + phosphatidylserine dioctadecanoyl | cytosol | 2.7.8.8 | Q7A_RS09900 | -
Phosphatidylserine decarboxylase (n-C18:0) | 2 H+ + phosphatidylserine dioctadecanoyl <-> CO2 + phosphatidylethanolamine dioctadecanoyl | cytosol | 4.1.1.65 | Q7A_RS14120 | -
Phosphatidylglycerol synthase (n-C18:0) | Glycerol-3-phosphate + CDP-1,2-dioctadecanoylglycerol <-> CMP + Phosphatidylglycerophosphate dioctadecanoyl | cytosol | 2.7.8.5 | Q7A_RS12745 and Q7A_RS09975 | -
phosphatidylglycerol phosphate phosphatase (n-C18:0) | H2O + Phosphatidylglycerophosphate dioctadecanoyl -> Phosphate + H+ + Phosphatidylglycerol dioctadecanoyl | cytosol | 3.1.3.27 | Q7A_RS04700 | -
diacylglycerol kinase (n-C18:0) | ATP + 1,2-Diacyl-sn-glycerol dioctadecanoyl <-> ADP + 1,2-dioctadecanoyl-sn-glycerol 3-phosphate | cytosol | 2.7.1.107 | Q7A_RS03330 and Q7A_RS01085 and Q7A_RS09635 and Q7A_RS09465 | -
diacylglycerol kinase (n-C18:1) | ATP + 1,2-Diacyl-sn-glycerol dioctadec-11-enoyl <-> ADP + 1,2-dioctadec-11-enoyl-sn-glycerol 3-phosphate | cytosol | 2.7.1.107 | Q7A_RS03330 and Q7A_RS01085 and Q7A_RS09635 and Q7A_RS09465 | -
CDP-diacylglycerol synthetase (n-C18:1) | CTP + 1,2-dioctadec-11-enoyl-sn-glycerol 3-phosphate <-> PPi + H+ + CDP-1,2-dioctadec-11-enoylglycerol | cytosol | 2.7.7.41 | Q7A_RS05490 | -
Phosphatidylglycerol synthase (n-C18:1) | Glycerol-3-phosphate + CDP-1,2-dioctadec-11-enoylglycerol <-> CMP + Phosphatidylglycerophosphate dioctadec-11-enoyl | cytosol | 2.7.8.5 | Q7A_RS12745 and Q7A_RS09975 | -
phosphatidylglycerol phosphate phosphatase (n-C18:1) | H2O + Phosphatidylglycerophosphate dioctadec-11-enoyl -> Phosphate + H+ + Phosphatidylglycerol dioctadec-11-enoyl | cytosol | 3.1.3.27 | Q7A_RS04700 | -
Phosphatidylserine syntase (n-C18:1) | L-Serine + CDP-1,2-dioctadec-11-enoylglycerol -> CMP + 2 H+ + phosphatidylserine dioctadec-11-enoyl | cytosol | 2.7.8.8 | Q7A_RS09900 | -
Phosphatidylserine decarboxylase (n-C18:1) | 2 H+ + phosphatidylserine dioctadec-11-enoyl <-> CO2 + phosphatidylethanolamine dioctadec-11-enoyl | cytosol | 4.1.1.65 | Q7A_RS14120 | -
diacylglycerol kinase (n-C16:0) | ATP + 1,2-Diacyl-sn-glycerol dihexadecanoyl <-> ADP + 1,2-dihexadecanoyl-sn-glycerol 3-phosphate | cytosol | 2.7.1.107 | Q7A_RS03330 and Q7A_RS01085 and Q7A_RS09635 and Q7A_RS09465 | -
CDP-diacylglycerol synthetase (n-C16:0) | CTP + 1,2-dihexadecanoyl-sn-glycerol 3-phosphate <-> PPi + H+ + CDP-1,2-dihexadecanoylglycerol | cytosol | 2.7.7.41 | Q7A_RS05490 | -
Phosphatidylglycerol synthase (n-C16:0) | Glycerol-3-phosphate + CDP-1,2-dihexadecanoylglycerol <-> CMP + Phosphatidylglycerophosphate dihexadecanoyl | cytosol | 2.7.8.5 | Q7A_RS12745 and Q7A_RS09975 | -
phosphatidylglycerol phosphate phosphatase (n-C16:0) | H2O + Phosphatidylglycerophosphate dihexadecanoyl -> Phosphate + H+ + Phosphatidylglycerol dihexadecanoyl | cytosol | 3.1.3.27 | Q7A_RS04700 | -
Phosphatidylserine syntase (n-C16:0) | L-Serine + CDP-1,2-dihexadecanoylglycerol -> CMP + 2 H+ + phosphatidylserine dihexadecanoyl | cytosol | 2.7.8.8 | Q7A_RS09900 | -
Phosphatidylserine decarboxylase (n-C16:0) | 2 H+ + phosphatidylserine dihexadecanoyl <-> CO2 + phosphatidylethanolamine dihexadecanoyl | cytosol | 4.1.1.65 | Q7A_RS14120 | -
glycerol-3-phosphate acyltransferase (C12:0) | Glycerol-3-phosphate + Dodecanoyl-ACP -> ACP + 1-dodecanoyl-sn-glycerol 3-phosphate | cytosol | 2.3.1.15 | Q7A_RS01565 and Q7A_RS09770 | -
1-tetradecanoyl-sn-glycerol 3-phosphate O-acyltransferase (n-C12:0) | H+ + Dodecanoyl-ACP + 1-dodecanoyl-sn-glycerol 3-phosphate -> ACP + 1,2-didodecanoyl-sn-glycerol 3-phosphate | cytosol | 2.3.1.51 | Q7A_RS11850 and Q7A_RS02850 | -
CDP-diacylglycerol synthetase (n-C12:0) | CTP + 1,2-didodecanoyl-sn-glycerol 3-phosphate <-> PPi + H+ + CDP-1,2-didodecanoylglycerol | cytosol | 2.7.7.41 | Q7A_RS05490 | -
Phosphatidylserine syntase (n-C12:0) | L-Serine + CDP-1,2-didodecanoylglycerol -> CMP + 2 H+ + phosphatidylserine didodecanoyl | cytosol | 2.7.8.8 | Q7A_RS09900 | -
Phosphatidylserine decarboxylase (n-C12:0) | 2 H+ + phosphatidylserine didodecanoyl <-> CO2 + phosphatidylethanolamine didodecanoyl | cytosol | 4.1.1.65 | Q7A_RS14120 | -
Phosphatidylglycerol synthase (n-C12:0) | Glycerol-3-phosphate + CDP-1,2-didodecanoylglycerol <-> CMP + Phosphatidylglycerophosphate didodecanoyl | cytosol | 2.7.8.5 | Q7A_RS12745 and Q7A_RS09975 | -
phosphatidylglycerol phosphate phosphatase (n-C14:0) | H2O + Phosphatidylglycerophosphate didodecanoyl -> Phosphate + H+ + Phosphatidylglycerol didodecanoyl | cytosol | 3.1.3.27 | Q7A_RS04700 | -
diacylglycerol kinase (n-C12:0) | ATP + 1,2-Diacyl-sn-glycerol didodecanoyl <-> ADP + 1,2-didodecanoyl-sn-glycerol 3-phosphate | cytosol | 2.7.1.107 | Q7A_RS03330 and Q7A_RS01085 and Q7A_RS09635 and Q7A_RS09465 | -
glycerol-3-phosphate acyltransferase (C14:0) | Glycerol-3-phosphate + Myristoyl-ACP -> ACP + 1-tetradecanoyl-sn-glycerol 3-phosphate | cytosol | 2.3.1.15 | Q7A_RS01565 and Q7A_RS09770 | -
1-tetradecanoyl-sn-glycerol 3-phosphate O-acyltransferase (n-C14:0) | H+ + Myristoyl-ACP + 1-tetradecanoyl-sn-glycerol 3-phosphate -> ACP + 1,2-ditetradecanoyl-sn-glycerol 3-phosphate | cytosol | 2.3.1.51 | Q7A_RS11850 and Q7A_RS02850 | -
CDP-diacylglycerol synthetase (n-C14:0) | CTP + 1,2-ditetradecanoyl-sn-glycerol 3-phosphate <-> PPi + H+ + CDP-1,2-ditetradecanoylglycerol | cytosol | 2.7.7.41 | Q7A_RS05490 | -
Phosphatidylserine syntase (n-C14:0) | L-Serine + CDP-1,2-ditetradecanoylglycerol -> CMP + 2 H+ + phosphatidylserine ditetradecanoyl | cytosol | 2.7.8.8 | Q7A_RS09900 | -
Phosphatidylserine decarboxylase (n-C14:0) | 2 H+ + phosphatidylserine ditetradecanoyl <-> CO2 + phosphatidylethanolamine ditetradecanoyl | cytosol | 4.1.1.65 | Q7A_RS14120 | -
Phosphatidylglycerol synthase (n-C14:0) | Glycerol-3-phosphate + CDP-1,2-ditetradecanoylglycerol <-> CMP + Phosphatidylglycerophosphate ditetradecanoyl | cytosol | 2.7.8.5 | Q7A_RS12745 and Q7A_RS09975 | -
phosphatidylglycerol phosphate phosphatase (n-C14:0) | H2O + Phosphatidylglycerophosphate ditetradecanoyl -> Phosphate + H+ + Phosphatidylglycerol ditetradecanoyl | cytosol | 3.1.3.27 | Q7A_RS04700 | -
diacylglycerol kinase (n-C14:0) | ATP + 1,2-Diacyl-sn-glycerol ditetradecanoyl <-> ADP + 1,2-ditetradecanoyl-sn-glycerol 3-phosphate | cytosol | 2.7.1.107 | Q7A_RS03330 and Q7A_RS01085 and Q7A_RS09635 and Q7A_RS09465 | -
glycerol-3-phosphate acyltransferase (C18:1) | 2 H+ + Glycerol-3-phosphate + Octadecenoyl-ACP -> ACP + 1-octadec-11-enoyl-sn-glycerol 3-phosphate | cytosol | 2.3.1.15 | Q7A_RS01565 and Q7A_RS09770 | -
1-octadec-7-enoyl-sn-glycerol 3-phosphate O-acyltransferase (n-C18:1) | H+ + Octadecenoyl-ACP + 1-octadec-11-enoyl-sn-glycerol 3-phosphate -> ACP + 1,2-dioctadec-11-enoyl-sn-glycerol 3-phosphate | cytosol | 2.3.1.51 | Q7A_RS11850 and Q7A_RS02850 | -
glycerol-3-phosphate acyltransferase (C14:1) | 2 H+ + Glycerol-3-phosphate + Tetradecenoyl-ACP -> ACP + 1-tetradec-7-enoyl-sn-glycerol 3-phosphate | cytosol | 2.3.1.15 | Q7A_RS01565 and Q7A_RS09770 | -
1-tetradec-7-enoyl-sn-glycerol 3-phosphate O-acyltransferase (n-C14:1) | H+ + Tetradecenoyl-ACP + 1-tetradec-7-enoyl-sn-glycerol 3-phosphate -> ACP + 1,2-ditetradec-7-enoyl-sn-glycerol 3-phosphate | cytosol | 2.3.1.51 | Q7A_RS11850 and Q7A_RS02850 | -
glycerol-3-phosphate acyltransferase (C16:1) | 2 H+ + Glycerol-3-phosphate + Hexadecenoyl-ACP -> ACP + 1-hexadec-9-enoyl-sn-glycerol 3-phosphate | cytosol | 2.3.1.15 | Q7A_RS01565 and Q7A_RS09770 | -
1-hexadec-7-enoyl-sn-glycerol 3-phosphate O-acyltransferase (n-C16:1) | H+ + Hexadecenoyl-ACP + 1-hexadec-9-enoyl-sn-glycerol 3-phosphate -> ACP + 1,2-dihexadec-9-enoyl-sn-glycerol 3-phosphate | cytosol | 2.3.1.51 | Q7A_RS11850 and Q7A_RS02850 | -
CDP-diacylglycerol synthetase (n-C16:1) | CTP + 1,2-dihexadec-9-enoyl-sn-glycerol 3-phosphate <-> PPi + H+ + CDP-1,2-dihexadec-9-enoylglycerol | cytosol | 2.7.7.41 | Q7A_RS05490 | -
Phosphatidylserine syntase (n-C16:1) | L-Serine + CDP-1,2-dihexadec-9-enoylglycerol -> CMP + 2 H+ + phosphatidylserine dihexadec-9-enoyl | cytosol | 2.7.8.8 | Q7A_RS09900 | -
Phosphatidylserine decarboxylase (n-C16:1) | 2 H+ + phosphatidylserine dihexadec-9-enoyl <-> CO2 + phosphatidylethanolamine dihexadec-9enoyl | cytosol | 4.1.1.65 | Q7A_RS14120 | -
Phosphatidylglycerol synthase (n-C16:1) | Glycerol-3-phosphate + CDP-1,2-dihexadec-9-enoylglycerol <-> CMP + Phosphatidylglycerophosphate dihexadec-9-enoyl | cytosol | 2.7.8.5 | Q7A_RS12745 and Q7A_RS09975 | -
phosphatidylglycerol phosphate phosphatase (n-C16:1) | H2O + Phosphatidylglycerophosphate dihexadec-9-enoyl -> Phosphate + H+ + Phosphatidylglycerol dihexadec-9-enoyl | cytosol | 3.1.3.27 | Q7A_RS04700 | -
diacylglycerol kinase (n-C16:1) | ATP + 1,2-Diacyl-sn-glycerol dihexadec-9-enoyl <-> ADP + 1,2-dihexadec-9-enoyl-sn-glycerol 3-phosphate | cytosol | 2.7.1.107 | Q7A_RS03330 and Q7A_RS01085 and Q7A_RS09635 and Q7A_RS09465 | -
glycerol-3-phosphate acyltransferase (C16:0) | 2 H+ + Glycerol-3-phosphate + Palmitoyl-ACP -> ACP + 1-hexadecanoyl-sn-glycerol 3-phosphate | cytosol | 2.3.1.15 | Q7A_RS01565 and Q7A_RS09770 | -
1-hexadecanoyl-sn-glycerol 3-phosphate O-acyltransferase (n-C16:0) | H+ + Palmitoyl-ACP + 1-hexadecanoyl-sn-glycerol 3-phosphate -> ACP + 1,2-dihexadecanoyl-sn-glycerol 3-phosphate | cytosol | 2.3.1.51 | Q7A_RS11850 and Q7A_RS02850 | -